One subsystem of BiGGr 562_61487, a genome-scale metabolic model of Escherichia coli (genome 562.61487): 9 reactions and 24 genes.
The model file names no subsystems; reactions are grouped by the subsystem or pathway that their identifiers have in BiGG, VMH, KEGG or MetaCyc, so a group may be only a fragment of its pathway.

1. acetate kinase, EC 2.7.2.1, 2.7.2.15
   acetate + ATP(4-) ⇌ acetyl phosphate(2-) + ADP(3-)  (cytosol)
   Genes: FPCKPFFP_01084 or FPCKPFFP_00614 or FPCKPFFP_02109

2. phosphotransacetylase, EC 2.3.1.8
   acetyl-CoA(4-) + phosphate ⇌ acetyl phosphate(2-) + coenzyme A(4-)  (cytosol)
   Genes: FPCKPFFP_01085 or FPCKPFFP_01222

3. acetaldehyde dehydrogenase (acetylating), EC 1.2.1.10
   acetaldehyde + coenzyme A(4-) + NAD(1-) ⇌ acetyl-CoA(4-) + hydron + NADH(2-)  (cytosol)
   Genes: FPCKPFFP_04028 or FPCKPFFP_04975

4. alcohol dehydrogenase (ethanol), EC 1.1.1.1, 1.1.1.71
   ethanol + NAD(1-) ⇌ acetaldehyde + hydron + NADH(2-)  (cytosol)
   Genes: FPCKPFFP_04975 or FPCKPFFP_00209

5. oxaloacetate decarboxylase, EC 1.1.1.38, 1.1.1.40, 4.1.1.3
   hydron + oxaloacetate(2-) → CO2 + pyruvate  (cytosol)
   Genes: FPCKPFFP_00615

6. pyruvate formate lyase, EC 2.3.1.54
   coenzyme A(4-) + pyruvate → acetyl-CoA(4-) + formate  (cytosol)
   Genes: (FPCKPFFP_04601 and FPCKPFFP_04602) or (FPCKPFFP_04601 and FPCKPFFP_02108) or (FPCKPFFP_03036 and FPCKPFFP_03037) or (FPCKPFFP_04601 and FPCKPFFP_04602 and FPCKPFFP_01341)

7. Formate-hydrogen lyase
   formate + hydron → CO2 + dihydrogen  (cytosol)
   Genes: FPCKPFFP_03169 and FPCKPFFP_01450 and FPCKPFFP_01451 and FPCKPFFP_01452 and FPCKPFFP_01448 and FPCKPFFP_01449 and FPCKPFFP_01447 Closed in the default model.

8. D-lactate dehydrogenase, EC 1.1.1.28
   (R)-lactate + NAD(1-) ⇌ hydron + NADH(2-) + pyruvate  (cytosol)
   Genes: FPCKPFFP_00129

9. acetyl-CoA synthetase, EC 6.2.1.1
   acetate + ATP(4-) + coenzyme A(4-) → acetyl-CoA(4-) + adenosine 5'-monophosphate(2-) + diphosphate(3-)  (cytosol)
   Genes: FPCKPFFP_03158

Genes: FPCKPFFP_04028, FPCKPFFP_04975, FPCKPFFP_03158, FPCKPFFP_04601, FPCKPFFP_04602, FPCKPFFP_02108, FPCKPFFP_03036, FPCKPFFP_03037, FPCKPFFP_01341, FPCKPFFP_01085, FPCKPFFP_01222, FPCKPFFP_01084, FPCKPFFP_00614, FPCKPFFP_02109, FPCKPFFP_00209, FPCKPFFP_00615, FPCKPFFP_03169, FPCKPFFP_01450, FPCKPFFP_01451, FPCKPFFP_01452, FPCKPFFP_01448, FPCKPFFP_01449, FPCKPFFP_01447, FPCKPFFP_00129

Subsystem: Pyruvate metabolism